Vitamin B2 metabolism in Clostridium saccharoperbutylacetonicum N1-4(HMT)
Subsystem of AGORA 1.03 Clostridium saccharoperbutylacetonicum N1-4(HMT), a genome-scale metabolic model of Clostridium saccharoperbutylacetonicum N1-4(HMT). It holds 13 reactions and 16 genes.

1. 3,4-Dihydroxy-2-butanone-4-phosphate synthase, EC 4.1.99.12
   D-ribulose 5-phosphate(2-) → 3,4-dihydroxy-2-butanone 4-phosphate + Formate + H+  (cytosol)
   Genes: 931276.4.peg.4283

2. riboflavin synthase, EC 2.5.1.78, 2.5.1.9
   4-(1-D-Ribitylamino)-5-aminouracil + 3,4-dihydroxy-2-butanone 4-phosphate → 6,7-Dimethyl-8-(1-D-ribityl)lumazine + 2 H2O + phosphate  (cytosol)
   Genes: 931276.4.peg.4282

3. riboflavin synthase, EC 2.5.1.9
   2 6,7-Dimethyl-8-(1-D-ribityl)lumazine → 4-(1-D-Ribitylamino)-5-aminouracil + Riboflavin  (cytosol)
   Genes: 931276.4.peg.4284

4. flavin reductase (NAD), EC 1.5.1.36, 1.5.1.41
   H+ + NADH + Riboflavin → NAD+ + Reduced riboflavin  (cytosol)
   Genes: g.32397.CDS.2729

5. Riboflavin Kinase, EC 2.7.1.26
   ATP + Riboflavin → ADP + FMN + H+  (cytosol)
   Genes: 931276.4.peg.4302

6. FMN Adenylyltransferase, EC 2.7.7.2
   ATP + FMN + H+ → FAD + Diphosphate  (cytosol)
   Genes: 931276.4.peg.4302

7. GTP cyclohydrolase II
   GTP + 3 H2O → 2,5-Diamino-6-hydroxy-4-(5-phosphoribosylamino)-pyrimidine + Formate + 2 H+ + Diphosphate  (cytosol)
   Genes: g.32397.CDS.1179

8. diaminohydroxyphosphoribosylaminopyrimidine deaminase
   2,5-Diamino-6-hydroxy-4-(5-phosphoribosylamino)-pyrimidine + H2O + H+ → 5-Amino-6-(5-phosphoribosylamino)uracil + Ammonium  (cytosol)
   Genes: (g.32397.CDS.1832 or g.32397.CDS.2805) and g.32397.CDS.1832

9. 5-amino-6-(5-phosphoribosylamino)uracil reductase, EC 1.1.1.193
   5-Amino-6-(5-phosphoribosylamino)uracil + H+ + NADPH → 5-Amino-6-(5-phosphoribitylamino)uracil + NADP+  (cytosol)
   Genes: 931276.4.peg.3442 or 931276.4.peg.4285

10. GTP cyclohydrolase II (25drapp), EC 3.5.4.25
   GTP + 3 H2O → 2,5-Diamino-6-(ribosylamino)-4-(3H)-pyrimidinone 5-phosphate + Formate + 2 H+ + Diphosphate  (cytosol)
   Genes: 931276.4.peg.4283

11. diaminohydroxyphosphoribosylaminopryrimidine deaminase (25drapp), EC 3.5.4.26
   2,5-Diamino-6-(ribosylamino)-4-(3H)-pyrimidinone 5-phosphate + H2O + H+ → 5-Amino-6-(5-phosphoribosylamino)uracil + Ammonium  (cytosol)
   Genes: 931276.4.peg.4285

12. GTP diphosphokinase, EC 2.7.6.5
   ATP + GTP → AMP + Guanosine 3-diphosphate 5-triphosphate + H+  (cytosol)
   Genes: (g.32397.CDS.1964 or g.32397.CDS.2269) or (g.32397.CDS.4911 or g.32397.CDS.2343 or g.32397.CDS.1094)

13. 5-Nucleotidase (dTMP), EC 3.1.3.35, 3.1.3.5, 3.1.3.89
   H2O + NMN → phosphate + N-Ribosylnicotinamide  (cytosol)
   Genes: g.32397.CDS.5098